model_modified (SysBioChalmers/EnzymeConstrained_humanModels): Pyruvate metabolism
Organism: Homo sapiens
26 reactions and 30 genes.

1. HMR_1568, EC 1.2.1.4, 1.2.1.5
   acetaldehyde + H2O + NAD+ -> acetate + 2 H+ + NADH  (cytosol)
   Genes: ALDH3B1 or ALDH1A3
   Evidence: PMID 11790142, 2060039, 2549038, 4387261, 8155713, 8328987

2. HMR_4087, EC 1.1.1.38, 1.1.1.39
   malate + NAD+ -> CO2 + NADH + pyruvate  (mitochondria)
   Genes: ME2 or ME3
   Evidence: PMID 15989682, 16171388, 4407365, 4778267, 7757881, 8106447

3. HMR_4143, EC 6.4.1.1
   ATP + HCO3- + pyruvate -> ADP + H+ + OAA + Pi  (mitochondria)
   Genes: PC
   Evidence: PMID 12437512, 7918683

4. HMR_4103, EC 4.1.1.32
   GTP + OAA -> CO2 + GDP + PEP  (mitochondria)
   Genes: PCK2
   Evidence: PMID 11851336, 14505680, 728402, 8325643, 8645161

5. HMR_4280, EC 1.1.1.27
   H+ + NADH + pyruvate <-> L-lactate + NAD+  (mitochondria)
   Genes: LDHB or LDHA or UEVLD
   Evidence: PMID 12042361, 17045662, 7449128, 9927705, 18253497

6. HMR_4089, EC 1.1.1.38, 1.1.1.40
   malate + NADP+ -> CO2 + NADPH + pyruvate  (cytosol)
   Genes: RWDD2A
   Evidence: PMID 15989682, 16171388, 1935931, 4407365, 4778267, 7757881, 8106447

7. HMR_4091, EC 1.1.1.38, 1.1.1.40
   malate + NADP+ -> CO2 + NADPH + pyruvate  (mitochondria)
   Genes: ME2 or ME3
   Evidence: PMID 15989682, 16171388, 1935931, 4407365, 4778267, 7757881, 8106447

8. HMR_4193, EC 2.7.1.40
   CDP + H+ + PEP -> CTP + pyruvate  (cytosol)
   Genes: PKM
   Evidence: PMID 1009117, 7154942

9. HMR_8506, EC 1.2.1.3
   H2O + lactaldehyde + NAD+ -> 2 H+ + L-lactate + NADH  (mitochondria)
   Genes: ALDH3A2 or ALDH2 or ALDH1B1 or ALDH9A1 or ALDH7A1

10. HMR_8511, EC 3.1.2.6
   (R)-S-lactoylglutathione + H2O -> D-lactate + GSH + H+  (mitochondria)
   Genes: HAGH or HAGHL

11. HMR_8516
   DHAP -> methylglyoxal + Pi  (cytosol)
   Genes: AUH

12. HMR_3853, EC 4.4.1.5
   GSH + methylglyoxal -> (R)-S-lactoylglutathione  (cytosol)
   Genes: GLO1 or GLOD4

13. HMR_3857, EC 3.1.2.6
   (R)-S-lactoylglutathione + H2O -> D-lactate + GSH + H+  (cytosol)
   Genes: HAGH or HAGHL

14. (R)-Lactate:Ferricytochrome-C 2-Oxidoreductase, EC 1.1.2.4
   D-lactate [cytosol] + 2 ferricytochrome C [mitochondria] -> 2 ferrocytochrome C [mitochondria] + 2 H+ [cytosol] + pyruvate [cytosol]
   Genes: CYB5D1

15. HMR_8502, EC 1.1.1.1
   (R)-S-lactoylglutathione + H+ + NADH <-> D-lactaldehyde + GSH + NAD+  (cytosol)
   Genes: ADHFE1 or ADH6 or ADH5

16. HMR_8504, EC 1.2.1.3
   D-lactaldehyde + H2O + NAD+ -> D-lactate + 2 H+ + NADH  (cytosol)
   Genes: ALDH3A2 or ALDH2 or ALDH1B1 or ALDH9A1 or ALDH7A1

17. HMR_8509, EC 1.1.1.21, 1.1.1.2
   D-lactaldehyde + H+ + NADPH -> NADP+ + propane-1,2-diol  (cytosol)
   Genes: AKR7A2 or AKR1B1 or AKR1A1

18. HMR_8507
   NAD+ + propane-1,2-diol -> D-lactaldehyde + H+ + NADH  (cytosol)
   Genes: ADHFE1 or ADH6 or PTGR3 or ADH5

19. HMR_8508
   NAD+ + propane-1,2-diol -> H+ + lactaldehyde + NADH  (cytosol)
   Genes: ADHFE1 or ADH6 or PTGR3 or ADH5

20. Propane-1, 2-Diol:NAD+ 1-Oxidoreductase, EC 1.1.1.21
   H+ + lactaldehyde + NADPH -> NADP+ + propane-1,2-diol  (cytosol)
   Genes: AKR1B1

21. HMR_8503, EC 1.2.1.4, 1.2.1.5
   H2O + lactaldehyde + NAD+ -> 2 H+ + L-lactate + NADH  (cytosol)
   Genes: ALDH3B1 or ALDH3A2 or ALDH9A1 or ALDH7A1 or ALDH1A3

22. HMR_8514, EC 1.1.2.4
   2 ferricytochrome C [mitochondria] + L-lactate [cytosol] -> 2 ferrocytochrome C [mitochondria] + 2 H+ [cytosol] + pyruvate [cytosol]
   Genes: CYB5D1

23. HMR_3854, EC 1.1.1.21
   H+ + methylglyoxal + NADH -> lactaldehyde + NAD+  (cytosol)
   Genes: AKR1B1

24. HMR_8497, EC 1.1.1.21, 1.1.1.2
   H+ + methylglyoxal + NADPH -> hydroxyacetone + NADP+  (cytosol)
   Genes: AKR7A2 or AKR1B1 or AKR1A1

25. HMR_8500, EC 1.1.1.21, 1.1.1.2
   H+ + hydroxyacetone + NADPH -> NADP+ + propane-1,2-diol  (cytosol)
   Genes: AKR7A2 or AKR1B1 or AKR1A1

26. HMR_8501, EC 1.1.1.79, 1.1.1.81
   H+ + methylglyoxal + NADPH -> D-lactaldehyde + NADP+  (cytosol)
   Genes: GRHPR

Genes: ALDH3B1, ALDH1A3, GLO1, GLOD4, AKR1B1, HAGH, HAGHL, CYB5D1, ME2, ME3, RWDD2A, PCK2, PC, PKM, AKR7A2, AKR1A1, GRHPR, ADHFE1, ADH6, ADH5, ALDH3A2, ALDH9A1, ALDH7A1, ALDH2, ALDH1B1, PTGR3, AUH, LDHB, LDHA, UEVLD